Path2Models BMID000000140640: Reactions with no subsystem (part 3 of 5)
Organism: Isosphaera pallida (strain ATCC 43644 / DSM 9630 / IS1B)
656 reactions and 491 genes.

258. MNXR38093_i, EC 2.3.1.191
   H(+) + UDP-2,3-bis(3-hydroxytetradecanoyl)-D-glucosamine(2-) + holo-[acyl-carrier protein] <-> UDP-3-O-[(3R)-3-hydroxytetradecanoyl]-D-glucosamine(1-) + an (3R)-3-hydroxymyristoyl-[acp]  (intracellular)
   Genes: MetaCyc_GI5T_326_MONOMER or MetaCyc_GI5T_3504_MONOMER

259. MNXR64018_i, EC 2.3.1.41
   a cis-delta19-C38:1-[acp] + a malonyl-[acp] <-> a cis-delta21-3-oxo-C40:1-[acp] + CO(2) + holo-[acyl-carrier protein]  (intracellular)
   Genes: MetaCyc_GI5T_525_MONOMER or MetaCyc_GI5T_957_MONOMER or MetaCyc_GI5T_1251_MONOMER or MetaCyc_GI5T_1252_MONOMER or MetaCyc_GI5T_2002_MONOMER

260. MNXR62231_i
   2-Hydroxymuconate semialdehyde + CO(2) <-> H(+) + H(+) + 2-hydroxy-5-carboxymuconate-6-semialdehyde  (intracellular)

261. MNXR21085_i
   H(+) + 2-hydroxy-5-carboxymuconate-6-semialdehyde <-> 3,4-dihydroxybenzoate + dioxygen  (intracellular)

262. alkane,reduced-flavoprotein:oxygen oxidoreductase (RH-hydroxylating) (MNXR59606_i), EC 1.14.14.1
   H2O + an oxidized flavoprotein + a primary alcohol <-> a reduced flavoprotein + A + dioxygen  (intracellular)
   Genes: MetaCyc_GI5T_1640_MONOMER

263. RXN-13991
   a 7,8-dihydroxy-long-chain acyl-[acp]: + dioxygen + a reduced flavodoxin <-> 7-oxoheptanoyl-[acyl-carrier-protein]: + an n-alkanal + 2 H2O + an oxidized flavodoxin  (intracellular)

264. RXN-13834
   acyl-[acyl-carrier protein] + 2 a reduced flavodoxin + 3 dioxygen <-> a pimelyl-[acp] + an n-alkanal + 2 an oxidized flavodoxin + 3 H2O + H(+)  (intracellular)

265. RXN-13837
   7-oxoheptanoyl-[acyl-carrier-protein]: + an oxidized flavodoxin + H2O <-> a pimelyl-[acp] + a reduced flavodoxin + H(+)  (intracellular)

266. MNXR24363_i
   H2O + dCTP(3-) + an oxidized flavodoxin <-> a reduced flavodoxin + CTP(3-)  (intracellular)

267. MNXR24364_i
   H2O + an oxidized flavodoxin + dUTP(3-) <-> UTP (3-) + a reduced flavodoxin  (intracellular)

268. RXN-13836
   a 7-hydroxy-long-chain acyl-[acp]: + a reduced flavodoxin + dioxygen <-> a 7,8-dihydroxy-long-chain acyl-[acp]: + an oxidized flavodoxin + H2O  (intracellular)

269. RXN-13835
   acyl-[acyl-carrier protein] + a reduced flavodoxin + dioxygen <-> a 7-hydroxy-long-chain acyl-[acp]: + an oxidized flavodoxin + H2O  (intracellular)

270. MNXR24365_i
   H2O + dATP + an oxidized flavodoxin <-> ATP + a reduced flavodoxin  (intracellular)

271. MNXR49917_i, EC 1.97.1.4
   S-adenosyl-L-methionine + a reduced flavodoxin + a [formate C acetyltransferase]-glycine <-> a [formate C acetyltransferase]-glycin -2-yl radical + a flavodoxin semiquinone + 5'-deoxyadenosine + L-methionine zwitterion  (intracellular)
   Genes: MetaCyc_GI5T_1400_MONOMER

272. MNXR57578_i, EC 4.1.99.19
   2 H(+) + 2-iminoacetate + 5'-deoxyadenosine + L-methionine zwitterion + 4-methylphenol + an oxidized electron acceptor <-> S-adenosyl-L-methionine + AH2 + L-tyrosine zwitterion  (intracellular)

273. MNXR63540_i, EC 1.2.99.3
   2 H2O + crocetin dialdehyde + an oxidized electron acceptor <-> 4 H(+) + AH2 + crocetin  (intracellular)
   Genes: MetaCyc_GI5T_430_MONOMER or MetaCyc_GI5T_1302_MONOMER

274. MNXR62000_i
   pyruvate + AH2 <-> (S)-lactate + an oxidized electron acceptor  (intracellular)
   Genes: MetaCyc_GI5T_744_MONOMER

275. MNXR62255_i
   2 H(+) + ascorbate + an oxidized electron acceptor <-> AH2 + Ascorbate radical  (intracellular)

276. MNXR61977_i, EC 1.14.99.3
   2 H(+) + 3 AH2 + heme b + 3 dioxygen <-> Fe(2+) + 3 H2O + biliverdin(2-) + carbon monoxide + 3 an oxidized electron acceptor  (intracellular)
   Genes: MetaCyc_GI5T_2259_MONOMER

277. MNXR57577_i, EC 4.1.99.17
   3 H(+) + 5'-deoxyadenosine + formate + L-methionine zwitterion + 4-amino-2-methyl-5-phosphonatomethylpyrimidine(2-) + carbon monoxide <-> S-adenosyl-L-methionine + 5-amino-1-(5-phosphonato-D-ribosyl)imidazol-3-ium  (intracellular)
   Genes: MetaCyc_GI5T_890_MONOMER

278. MNXR9219_i, EC 2.1.1.196
   2 H(+) + S-adenosyl-L-methionine + cobalt-precorrin-7 <-> CO(2) + S-adenosyl-L-homocysteine + cobalt-precorrin-8x  (intracellular)

279. MNXR37818_i
   cobalt-precorrin-8x <-> cobyrinate  (intracellular)

280. MNXR63614_i, EC 6.3.5.11
   2 H2O + 2 ATP + 2 L-glutamine zwitterion + cobyrinate <-> 3 H(+) + 2 ADP + 2 L-glutamate + 2 phosphate + cob(II)yrinic acid a,c diamide(4-)  (intracellular)
   Genes: MetaCyc_GI5T_2414_MONOMER

281. MNXR62101_i, EC 1.16.8.1
   3 H(+) + flavin mononucleotide + 2 cob(I)yrinate a,c-diamide <-> FMNH2 + 2 cob(II)yrinic acid a,c diamide(4-)  (intracellular)

282. MNXR61748_i, EC 3.4.11.7
   a peptide + L-glutamate <-> a L-glutamyl peptide + H2O  (intracellular)
   Genes: MetaCyc_GI5T_2640_MONOMER

283. MNXR37935_i, EC 6.3.2.17
   a 5,10-methylene-tetrahydrofolate + ATP + L-glutamate <-> a 5,10-methylene-tetrahydrofolate + ADP + phosphate  (intracellular)
   Genes: MetaCyc_GI5T_2309_MONOMER

284. MNXR37110_i, EC 6.3.2.17
   ATP + an N10-formyl-tetrahydrofolate + L-glutamate <-> ADP + an N10-formyl-tetrahydrofolate + phosphate  (intracellular)
   Genes: MetaCyc_GI5T_2309_MONOMER

285. MNXR22734_i, EC 6.3.4.3
   ADP + an N10-formyl-tetrahydrofolate + phosphate <-> a tetrahydrofolate-glutamate + ATP + formate  (intracellular)
   Genes: MetaCyc_GI5T_1070_MONOMER

286. MNXR20824_i, EC 3.5.4.n2
   H2O + GTP <-> H(+) + diphosphate(3-) + 7,8-dihydro-D-neopterin 2',3'-cyclic phosphate(1-) + formate  (intracellular)
   Genes: MetaCyc_GI5T_275_MONOMER or MetaCyc_GI5T_3052_MONOMER

287. MNXR22260_i, EC 3.5.1.-
   formate + 4-amino-5-aminomethyl-2-methylpyrimidine <-> formylaminopyrimidine + H2O  (intracellular)

288. GTP 7,8-8,9-dihydrolase (MNXR2834_i), EC 3.5.4.16
   H2O + GTP <-> H(+) + formate + 7,8-dihydroneopterin 3'-triphosphate(4-)  (intracellular)
   Genes: MetaCyc_GI5T_275_MONOMER or MetaCyc_GI5T_3052_MONOMER or MetaCyc_GI5T_3152_MONOMER

289. glycinamide ribonucleotide transformylase (MNXR2552_i), EC 2.1.2.-
   H(+) + N(2)-formyl-N(1)-(5-phospho-D-ribosyl)glycinamide(2-) + ADP + phosphate <-> ATP + formate + N(1)-(5-phospho-D-ribosyl)glycinamide(1-)  (intracellular)
   Genes: MetaCyc_GI5T_344_MONOMER

290. Formyl-L-methionyl peptide amidohydrolase (MNXR7342_i), EC 3.5.1.88
   H2O + formyl-L-methionyl peptide <-> H(+) + formate + methionyl peptide  (intracellular)
   Genes: MetaCyc_GI5T_2314_MONOMER or MetaCyc_GI5T_3107_MONOMER

291. MNXR22526_i
   H(+) + formate + 5,6,7,8-tetrahydromethanopterin(3-) <-> N(5)-formyl-5,6,7,8-tetrahydromethanopterin(3-) + H2O  (intracellular)
   Genes: MetaCyc_GI5T_333_MONOMER

292. MNXR22341_i, EC 6.2.1.3
   diphosphate(3-) + AMP + 3-[(3aS,4S,7aS)-7a-methyl-1,5-dioxo-octahydro-1H-inden-4-yl]propanoyl-CoA <-> CoA + ATP + 9,17-dioxo-1,2,3,4,10,19-hexanorandrostan-5-oate  (intracellular)

293. MNXR22359_i, EC 6.2.1.-
   diphosphate(3-) + AMP + 3,24-dioxocholest-4-en-26-oyl-CoA <-> CoA + ATP + 3,24-dioxo-cholest-4-en-26-oate  (intracellular)

294. MNXR62686_i, EC 3.1.2.-
   2 H(+) + propanoyl-CoA + 3,24-dioxo-cholest-4-en-26-oate <-> 3-oxo-24-(isopropanoyl)-cholest-4,24-dien-26-oyl-CoA + H2O  (intracellular)

295. MNXR22361_i, EC 6.4.1.-
   H(+) + 3-oxo-24-(isopropanoyl)-cholest-4,24-dien-26-oyl-CoA + ADP + phosphate <-> 3-oxo-24-ethyl-cholest-4,24-dien-26-oyl-CoA + ATP + bicarbonate  (intracellular)

296. MNXR62080_i, EC 6.4.1.3
   H(+) + ADP + phosphate + (S)-methylmalonyl-CoA <-> ATP + bicarbonate + propanoyl-CoA  (intracellular)
   Genes: MetaCyc_GI5T_1608_MONOMER

297. MNXR6776_i, EC 4.1.1.31
   oxaloacetate + phosphate <-> bicarbonate + phosphoenolpyruvate  (intracellular)

298. MNXR62030_i, EC 6.4.1.4
   H(+) + ADP + phosphate + 3-methylglutaconyl-CoA <-> ATP + bicarbonate + 3-methylcrotonyl-CoA  (intracellular)
   Genes: MetaCyc_GI5T_1545_MONOMER

299. MNXR20175_i, EC 6.3.4.14
   H(+) + a carboxylated-biotinylated [BCCP dimer] + ADP + phosphate <-> ATP + bicarbonate + a biotinylated [BCCP dimer]  (intracellular)
   Genes: MetaCyc_GI5T_2203_MONOMER

300. MNXR61852_i, EC 6.4.1.2
   H(+) + ADP + phosphate + malonyl-CoA <-> acetyl-CoA(4-) + ATP + bicarbonate  (intracellular)
   Genes: MetaCyc_GI5T_3570_MONOMER or MetaCyc_GI5T_1201_MONOMER

301. R07641 (MNXR1067_i), EC 6.3.4.16, 6.3.5.5
   2 H(+) + carbamoyl phosphate(2-) + 2 ADP + phosphate <-> NH4(+) + 2 ATP + bicarbonate  (intracellular)
   Genes: MetaCyc_GI5T_6_MONOMER or MetaCyc_GI5T_3406_MONOMER

302. MNXR37222_i, EC 2.5.1.61
   4 H(+) + H2O + 4 porphobilinogen(1-) <-> 4 H(+) + 4 NH4(+) + hydroxymethylbilane  (intracellular)
   Genes: MetaCyc_GI5T_202_MONOMER

303. MNXR24109_i, EC 3.5.4.-
   H2O + [tRNAArg2]-adenosine34 <-> NH4(+) + [tRNAArg2]-inosine34  (intracellular)
   Genes: MetaCyc_GI5T_821_MONOMER

304. MNXR24226_i
   H(+) + NH4(+) <-> NH4(+)  (intracellular)

305. MNXR62931_i, EC 1.4.3.19
   H(+) + 2-iminoacetate + H2O <-> NH4(+) + glyoxylate  (intracellular)

306. MNXR21397_i, EC 6.3.1.-
   H(+) + diphosphate(3-) + N-acetylmuramoyl-L-alanyl-D-isoglutaminyl-N-(β-D-asparaginyl)-L-lysyl-D-alanyl-D-alanine-diphosphoundecaprenyl-N-acetylglucosamine + AMP <-> N-acetylmuramoyl-L-alanyl-D-isoglutaminyl-N-(β-D-asparatyl)-L-lysyl-D-alanyl-D-alanine-diphosphoundecaprenyl-N-acetylglucosamine + NH4(+) + ATP  (intracellular)
   Genes: MetaCyc_GI5T_515_MONOMER or MetaCyc_GI5T_1971_MONOMER

307. 4-amino-5-aminomethyl-2-methylpyrimidine aminohydrolase (MNXR6740_i), EC 3.5.99.2
   H2O + 4-amino-5-aminomethyl-2-methylpyrimidine <-> NH4(+) + 4-amino-5-hydroxymethyl-2-methylpyrimidine  (intracellular)
   Genes: MetaCyc_GI5T_2048_MONOMER

308. MNXR5106_i, EC 3.5.99.2
   H2O + thiamine(1+) <-> H(+) + 4-amino-5-hydroxymethyl-2-methylpyrimidine + 5-(2-hydroxyethyl)-4-methylthiazole  (intracellular)
   Genes: MetaCyc_GI5T_2048_MONOMER

309. MNXR22346_i, EC 3.1.2.-
   H2O + 3-[(3aS,4S,5R,7aS)-5-hydroxy-7a-methyl-1-oxo-octahydro-1H-inden-4-yl]-3-oxopropanoyl-CoA <-> H(+) + 3-[(3aS,4S,5R,7aS)-5-hydroxy-7a-methyl-1-oxo-octahydro-1H-indene-4-carboxylate + acetyl-CoA(4-)  (intracellular)

310. MNXR63875_i, EC 6.4.1.2
   a biotinylated [BCCP dimer] + malonyl-CoA <-> a carboxylated-biotinylated [BCCP dimer] + acetyl-CoA(4-)  (intracellular)
   Genes: MetaCyc_GI5T_1201_MONOMER

311. MNXR63950_i, EC 2.3.1.16, 2.3.1.n11
   CoA + 3-oxo-5,6-dehydrosuberyl-CoA <-> acetyl-CoA(4-) + 2,3-dehydroadipyl-CoA  (intracellular)
   Genes: MetaCyc_GI5T_2786_MONOMER

312. MNXR63951_i, EC 4.2.1.17
   H2O + 2,3-dehydroadipyl-CoA <-> 3-hydroxyadipyl-CoA  (intracellular)
   Genes: MetaCyc_GI5T_1183_MONOMER or MetaCyc_GI5T_1814_MONOMER

313. MNXR55229_i
   3 H(+) + acetyl-CoA(4-) + 3-hydroxyadipyl-CoA <-> CoA + 2-[(1R,6S)-1,6-dihydroxycyclohexa-2,4-dien-1-yl]acetyl-coA + 2 H2O  (intracellular)
   Genes: MetaCyc_GI5T_1183_MONOMER or MetaCyc_GI5T_1814_MONOMER

314. MNXR63213_i, EC 2.3.1.174
   CoA + 3-oxoadipyl-CoA(5-) <-> acetyl-CoA(4-) + succinyl-CoA  (intracellular)
   Genes: MetaCyc_GI5T_2786_MONOMER

315. MNXR64187_i, EC 6.2.1.5
   ADP + phosphate + succinyl-CoA <-> CoA + succinate(2-) + ATP  (intracellular)
   Genes: MetaCyc_GI5T_1706_MONOMER or MetaCyc_GI5T_1707_MONOMER

316. MNXR64189_i, EC 1.3.5.1
   succinate(2-) + L-glutamine residue <-> an ubiquinol + fumarate(2-)  (intracellular)
   Genes: MetaCyc_GI5T_445_MONOMER or MetaCyc_GI5T_446_MONOMER

317. MNXR63900_i, EC 1.1.5.3
   L-glutamine residue + sn-glycerol 3-phosphate(2-) <-> an ubiquinol + glycerone phosphate  (intracellular)

318. MNXR61961_i, EC 1.1.5.2
   beta-D-glucose + L-glutamine residue <-> an ubiquinol + D-glucono-1,5-lactone  (intracellular)

319. MNXR63940_i, EC 1.7.99.4
   nitrite + H2O + L-glutamine residue <-> an ubiquinol + nitrate  (intracellular)
   Genes: MetaCyc_GI5T_278_MONOMER

320. MNXR62045_i, EC 1.6.5.3
   5 H(+) + NADH(2-) + L-glutamine residue <-> 4 H(+) + an ubiquinol + NAD(+)  (intracellular)
   Genes: MetaCyc_GI5T_371_MONOMER or MetaCyc_GI5T_372_MONOMER or MetaCyc_GI5T_678_MONOMER or MetaCyc_GI5T_3696_MONOMER or MetaCyc_GI5T_3697_MONOMER or MetaCyc_GI5T_3698_MONOMER or MetaCyc_GI5T_3699_MONOMER or MetaCyc_GI5T_3700_MONOMER or MetaCyc_GI5T_680_MONOMER or MetaCyc_GI5T_682_MONOMER or MetaCyc_GI5T_3701_MONOMER or MetaCyc_GI5T_3702_MONOMER or MetaCyc_GI5T_3704_MONOMER

321. MNXR63948_i, EC 1.3.5.2, 1.3.99.11
   (S)-dihydroorotate + L-glutamine residue <-> an ubiquinol + orotate  (intracellular)

322. MNXR63912_i, EC 1.6.5.3, 1.6.5.9
   H(+) + NADH(2-) + L-glutamine residue <-> an ubiquinol + NAD(+)  (intracellular)
   Genes: MetaCyc_GI5T_678_MONOMER or MetaCyc_GI5T_3700_MONOMER

323. MNXR61449_i, EC 1.10.2.2
   2 a reduced c-type cytochrome + L-glutamine residue <-> an ubiquinol + 2 ferricytochrome c  (intracellular)

324. MNXR61915_i, EC 1.11.1.5
   2 H2O + 2 ferricytochrome c <-> 2 a reduced c-type cytochrome + hydrogen peroxide  (intracellular)
   Genes: MetaCyc_GI5T_910_MONOMER or MetaCyc_GI5T_1963_MONOMER or MetaCyc_GI5T_3613_MONOMER

325. MNXR61999_i, EC 1.1.2.3
   (S)-lactate + 2 ferricytochrome c <-> 2 a reduced c-type cytochrome + pyruvate  (intracellular)
   Genes: MetaCyc_GI5T_744_MONOMER

326. MNXR61914_i, EC 1.9.3.1
   2 H2O + 4 ferricytochrome c <-> 4 a reduced c-type cytochrome + dioxygen  (intracellular)
   Genes: MetaCyc_GI5T_404_MONOMER or MetaCyc_GI5T_570_MONOMER or MetaCyc_GI5T_785_MONOMER or MetaCyc_GI5T_878_MONOMER or MetaCyc_GI5T_403_MONOMER or MetaCyc_GI5T_569_MONOMER or MetaCyc_GI5T_879_MONOMER or MetaCyc_GI5T_882_MONOMER

327. MNXR61920_i, EC 1.1.2.4
   2 H(+) + 2 a reduced c-type cytochrome + pyruvate <-> 2 ferricytochrome c + (R)-lactate  (intracellular)
   Genes: MetaCyc_GI5T_3153_MONOMER

328. (R)-2-hydroxy-acid:acceptor 2-oxidoreductase (MNXR56597_i), EC 1.1.99.6
   pyruvate + AH2 <-> (R)-lactate + an oxidized electron acceptor  (intracellular)
   Genes: MetaCyc_GI5T_673_MONOMER or MetaCyc_GI5T_3009_MONOMER or MetaCyc_GI5T_3721_MONOMER

329. MNXR63289_i
   H(+) + 2-acetyllactate + an oxidized electron acceptor <-> CO(2) + butane-2,3-dione + AH2  (intracellular)

330. NADH:acceptor oxidoreductase (MNXR56309_i), EC 1.6.99.3, 1.6.99.5
   H(+) + NADH(2-) + an oxidized electron acceptor <-> AH2 + NAD(+)  (intracellular)
   Genes: MetaCyc_GI5T_679_MONOMER or MetaCyc_GI5T_681_MONOMER

331. MNXR62055_i, EC 1.14.-.-
   H2O + 3-demethylubiquinol-8 + an oxidized electron acceptor <-> 5-methoxy-2-methyl-3-octaprenylhydroquinone + AH2 + dioxygen  (intracellular)

332. MNXR36762_i, EC 2.1.1.201
   H(+) + 5-methoxy-2-methyl-3-octaprenylhydroquinone + S-adenosyl-L-homocysteine <-> S-adenosyl-L-methionine + 6-methoxy-2-octaprenylhydroquinone  (intracellular)
   Genes: MetaCyc_GI5T_324_MONOMER

333. MNXR36761_i, EC 1.14.13.-
   H2O + NADP(+) + 6-methoxy-2-octaprenylhydroquinone <-> H(+) + 2-methoxy-6-(all-trans-octaprenyl)phenol + dioxygen + NADPH  (intracellular)

334. superoxide:superoxide oxidoreductase (MNXR4893_i), EC 1.15.1.1
   2 H(+) + 2 superoxide <-> hydrogen peroxide + dioxygen  (intracellular)
   Genes: MetaCyc_GI5T_2538_MONOMER

335. L-phenylalanine,tetrahydrobiopterin:oxygen oxidoreductase(4-hydroxylating) (MNXR4244_i), EC 1.14.16.1
   5,6,7,8-tetrahydrobiopterin + dioxygen + L-phenylalanine <-> 4a-hydroxytetrahydrobiopterin + L-tyrosine zwitterion  (intracellular)

336. R07465 (MNXR17319_i)
   2-iminoacetate + C15815 + L-tyrosine zwitterion <-> 4-methyl-5-(2-phosphonatooxyethyl)thiazole(2-)  (intracellular)
   Genes: Isop_3684

337. R07464 (MNXR17318_i)
   4-methyl-5-(2-phosphonatooxyethyl)thiazole(2-) <-> C15815 + 1-deoxy-D-xylulose 5-phosphate(2-) + L-tyrosine zwitterion  (intracellular)
   Genes: Isop_3684

338. phytanoyl-CoA, 2-oxoglutarate:oxygen oxidoreductase (2-hydroxylating) (MNXR4258_i), EC 1.14.11.18
   CO(2) + succinate(2-) + 2-hydroxyphytanoyl-CoA(4-) <-> 2-oxoglutarate + dioxygen + phytanoyl-CoA(4-)  (intracellular)
   Genes: MetaCyc_GI5T_1087_MONOMER

339. MNXR64142_i, EC 1.14.11.-
   CO(2) + succinate(2-) + a 2-hydroxy-3-methyl-branched 2,3,4-saturated fatty acyl-CoA <-> 2-oxoglutarate + dioxygen + a 3-methyl-branched 2,3,4-saturated fatty acyl-CoA  (intracellular)
   Genes: MetaCyc_GI5T_1087_MONOMER

340. MNXR61625_i
   CoA + 2-oxoglutarate + NAD(+) <-> NADH(2-) + CO(2) + succinyl-CoA  (intracellular)
   Genes: MetaCyc_GI5T_44_MONOMER

341. MNXR62033_i, EC 5.4.99.2
   (R)-methylmalonyl-CoA <-> succinyl-CoA  (intracellular)
   Genes: MetaCyc_GI5T_1602_MONOMER or MetaCyc_GI5T_1603_MONOMER

342. MNXR20389_i, EC 1.4.4.2
   glycine + a [glycine-cleavage complex H protein] N6-lipoyl-L-lysine <-> a [glycine-cleavage complex H protein] N6-aminomethyldihydrolipoyl-L-lysine + CO(2)  (intracellular)
   Genes: MetaCyc_GI5T_2565_MONOMER or MetaCyc_GI5T_2725_MONOMER

343. MNXR20554_i, EC 1.2.4.4
   (S)-3-methyl-2-oxovalerate + an [apo BCAA dehydrogenase E2 protein] N6-lipoyl-L-lysine <-> [lipoamide acyltransferase] N6-S-[2-methylbutanoyl]dihydrolipoyl-L-lysine + CO(2)  (intracellular)
   Genes: MetaCyc_GI5T_425_MONOMER

344. MNXR37192_i, EC 2.3.1.168
   2-methylbutanoyl-CoA + an [apo BCAA dehydrogenase E2 protein] N6-dihydrolipoyl-L-lysine <-> [lipoamide acyltransferase] N6-S-[2-methylbutanoyl]dihydrolipoyl-L-lysine + CoA  (intracellular)

345. MNXR64061_i, EC 6.4.1.3
   H(+) + 2-carboxyl-cerotoyl-CoA <-> hexacosanoyl-CoA + CO(2)  (intracellular)
   Genes: MetaCyc_GI5T_1608_MONOMER

346. R03758 (MNXR731_i), EC 1.1.1.103
   2 H(+) + L-2-amino-3-oxobutanoate <-> ammonioacetone + CO(2)  (intracellular)

347. MNXR62640_i, EC 2.5.1.3
   2 H(+) + 2-Methyl-4-amino-5-hydroxymethylpyrimidine diphosphate + 2-(2-carboxy-4-methylthiazol-5-yl)ethyl phosphate <-> diphosphate(3-) + CO(2) + thiamine(1+) monophosphate(2-)  (intracellular)
   Genes: MetaCyc_GI5T_2945_MONOMER

348. MNXR11510_i, EC 6.3.4.6
   2 H(+) + urea-1-carboxylate + ADP + phosphate <-> urea + CO(2) + H2O + ATP  (intracellular)

349. MNXR61624_i, EC 1.2.1.-
   CoA + 4-methyl-2-oxopentanoate + NAD(+) <-> NADH(2-) + CO(2) + isovaleryl-CoA  (intracellular)
   Genes: MetaCyc_GI5T_46_MONOMER

350. RXN-13824
   precorrin-6B + S-adenosyl-L-methionine <-> precorrin-7: C44H52N4O14 + S-adenosyl-L-homocysteine + CO(2) + 3 H(+)  (intracellular)
   Genes: MetaCyc_GI5T_3688_MONOMER

351. MNXR9218_i, EC 2.1.1.195
   2 H(+) + S-adenosyl-L-homocysteine + cobalt-precorrin-6A <-> S-adenosyl-L-methionine + cobalt-precorrin-5B  (intracellular)

352. MNXR9226_i, EC 3.7.1.12
   H2O + cobalt-precorrin-5A <-> H(+) + cobalt-precorrin-5B + acetaldehyde  (intracellular)

353. fluoroacetaldehyde:L-threonine aldehydetransferase (MNXR8202_i), EC 2.2.1.8
   4-fluoro-L-threonine zwitterion + acetaldehyde <-> L-threonine zwitterion + fluoroacetaldehyde  (intracellular)

354. fluoroacetaldehyde:NAD+ oxidoreductase (MNXR8037_i), EC 1.2.1.69
   H2O + fluoroacetaldehyde + NAD(+) <-> 2 H(+) + NADH(2-) + fluoroacetate  (intracellular)

355. MNXR23949_i, EC 1.3.1.9
   H(+) + NADH(2-) + a trans hex-2-enoyl-[acp] <-> a hexanoyl-[acp] + NAD(+)  (intracellular)

356. MNXR23952_i, EC 1.3.1.9
   H(+) + NADH(2-) + a trans dodec-2-enoyl-[acp] <-> a dodecanoyl-[acp] + NAD(+)  (intracellular)

357. MNXR63796_i, EC 2.3.1.41
   H(+) + a dodecanoyl-[acp] + malonyl-CoA <-> CoA + CO(2) + a 3-oxo-myristoyl-[acp]  (intracellular)
   Genes: MetaCyc_GI5T_336_MONOMER or MetaCyc_GI5T_526_MONOMER or MetaCyc_GI5T_1140_MONOMER or MetaCyc_GI5T_2034_MONOMER or MetaCyc_GI5T_2036_MONOMER or MetaCyc_GI5T_525_MONOMER or MetaCyc_GI5T_957_MONOMER or MetaCyc_GI5T_1251_MONOMER or MetaCyc_GI5T_1252_MONOMER or MetaCyc_GI5T_2002_MONOMER

358. 1-Carboxyvinyl carboxyphosphonate phosphorylmutase (decarboxylating) (MNXR8335_i), EC 2.7.8.23
   H(+) + 1-carboxylatovinyl carboxylatophosphonate(3-) <-> CO(2) + 3-[hydroxy(oxido)phosphoranyl]pyruvate(2-)  (intracellular)
   Genes: MetaCyc_GI5T_1365_MONOMER

359. 4-(phosphonooxy)threonine:NAD oxidoreductase (MNXR16307_i), EC 1.1.1.262
   NADH(2-) + 3-ammonio-2-oxopropyl phosphate(1-) + CO(2) <-> 4-(phosphonooxy)-L-threonine + NAD(+)  (intracellular)
   Genes: MetaCyc_GI5T_1346_MONOMER

360. acyl-[acyl-carrier-protein]:NAD+ oxidoreductase (MNXR56671_i), EC 1.3.1.9
   H(+) + NADH(2-) + a trans-2-enoyl-[acyl-carrier protein] <-> NAD(+) + acyl-[acyl-carrier protein]  (intracellular)
   Genes: MetaCyc_GI5T_2408_MONOMER

361. MNXR11285_i, EC 1.1.1.145
   H(+) + NADH(2-) + 17alpha-hydroxypregn-5-ene-3,20-dione <-> 17alpha-hydroxypregnenolone + NAD(+)  (intracellular)
   Genes: MetaCyc_GI5T_1061_MONOMER

362. MNXR19173_i, EC 1.1.1.145
   H(+) + NADH(2-) + a 3-oxo-δ5-steroid <-> a 3β-hydroxy-δ5-steroid + NAD(+)  (intracellular)
   Genes: MetaCyc_GI5T_1061_MONOMER

363. MNXR24684_i, EC 1.1.1.145
   H(+) + NADH(2-) + pregn-5-ene-3,20-dione <-> pregnenolone + NAD(+)  (intracellular)
   Genes: MetaCyc_GI5T_1061_MONOMER

364. MNXR22367_i, EC 1.1.1.145
   H(+) + NADH(2-) + 3-oxo-24-ethyl-cholest-5-ene <-> sitosterol + NAD(+)  (intracellular)
   Genes: MetaCyc_GI5T_1061_MONOMER

365. MNXR22309_i, EC 1.1.1.145
   H(+) + NADH(2-) + cholest-5-en-3-one <-> cholesterol + NAD(+)  (intracellular)
   Genes: MetaCyc_GI5T_1061_MONOMER

366. MNXR21503_i
   H(+) + NADH(2-) + 3-dehydrocholate <-> isocholate + NAD(+)  (intracellular)
   Genes: MetaCyc_GI5T_1061_MONOMER

367. MNXR5767_i, EC 1.1.1.-, 1.1.1.41
   H(+) + NADH(2-) + oxalatosuccinate(3-) <-> D-threo-isocitrate(3-) + NAD(+)  (intracellular)
   Genes: MetaCyc_GI5T_820_MONOMER

368. MNXR3068_i, EC 1.1.1.286, 1.1.1.41
   D-threo-isocitrate(3-) + NAD(+) <-> NADH(2-) + CO(2) + 2-oxoglutarate  (intracellular)
   Genes: MetaCyc_GI5T_820_MONOMER

369. MNXR3069_i, EC 1.1.1.42
   D-threo-isocitrate(3-) + NADP(+) <-> CO(2) + 2-oxoglutarate + NADPH  (intracellular)
   Genes: MetaCyc_GI5T_820_MONOMER or MetaCyc_GI5T_1293_MONOMER or MetaCyc_GI5T_2877_MONOMER

370. MNXR63219_i
   H(+) + a 2(R)-hydroperoxy fatty acid <-> CO(2) + H2O + fatty aldehyde  (intracellular)

371. MNXR24112_i, EC 1.2.4.1
   H(+) + pyruvate + a [pyruvate dehydrogenase E2 protein] N6-lipoyl-L-lysine <-> CO(2) + a [pyruvate dehydrogenase E2 protein] N6-S-acetyldihydrolipoyl-L-lysine  (intracellular)
   Genes: MetaCyc_GI5T_424_MONOMER or MetaCyc_GI5T_851_MONOMER or MetaCyc_GI5T_852_MONOMER

372. MNXR62612_i
   Thiamine diphosphate + a [pyruvate dehydrogenase E2 protein] N6-S-acetyldihydrolipoyl-L-lysine <-> a [pyruvate dehydrogenase E2 protein] N6-lipoyl-L-lysine + 2-Hydroxyethyl-ThPP  (intracellular)
   Genes: MetaCyc_GI5T_424_MONOMER or MetaCyc_GI5T_851_MONOMER or MetaCyc_GI5T_852_MONOMER

373. 2-Acetolactate pyruvate-lyase (carboxylating) (MNXR56370_i), EC 2.2.1.6
   pyruvate + 2-Hydroxyethyl-ThPP <-> H(+) + 2-acetyllactate + Thiamine diphosphate  (intracellular)
   Genes: Isop_0284 or Isop_0933 or Isop_2596

374. MNXR57101_i, EC 2.7.6.2
   H(+) + AMP + Thiamine diphosphate <-> ATP + thiamine(1+)  (intracellular)

375. MNXR5047_i, EC 3.1.3.2
   H2O + thiamine(1+) monophosphate(2-) <-> thiamine(1+) + phosphate  (intracellular)
   Genes: MetaCyc_GI5T_3354_MONOMER

376. MNXR62047_i, EC 2.3.1.74
   3 H(+) + 4-coumaroyl-CoA + 3 malonyl-CoA <-> 4 CoA + 2',4,4',6'-tetrahydroxychalcone + 3 CO(2)  (intracellular)
   Genes: MetaCyc_GI5T_3204_MONOMER

377. (S)-3-methyl-2-oxopentanoate:NAD+ 2-oxidoreductase (CoA-methylbutanoylating) (MNXR32040_i), EC 1.2.1.-, 1.2.1.25
   CoA + (S)-3-methyl-2-oxovalerate + NAD(+) <-> NADH(2-) + CO(2) + 2-methylbutanoyl-CoA  (intracellular)
   Genes: MetaCyc_GI5T_46_MONOMER

378. MNXR9877_i, EC 3.6.1.18, 3.6.1.22, 3.6.1.9
   2 H(+) + AMP + NMNH <-> NADH(2-) + H2O  (intracellular)
   Genes: MetaCyc_GI5T_295_MONOMER or MetaCyc_GI5T_2039_MONOMER or MetaCyc_GI5T_2234_MONOMER or MetaCyc_GI5T_2558_MONOMER

379. MNXR22348_i
   NADH(2-) + H2O <-> (6S)-6beta-hydroxy-1,4,5,6-tetrahydronicotinamide adenine dinucleotide  (intracellular)

380. MNXR22349_i
   NADH(2-) + H2O <-> (6R)-6beta-hydroxy-1,4,5,6-tetrahydronicotinamide adenine dinucleotide  (intracellular)

381. MNXR20704_i, EC 1.2.1.3
   H2O + octanal + NAD(+) <-> 2 H(+) + NADH(2-) + octanoate  (intracellular)
   Genes: MetaCyc_GI5T_128_MONOMER or MetaCyc_GI5T_686_MONOMER or MetaCyc_GI5T_1652_MONOMER or MetaCyc_GI5T_3611_MONOMER

382. MNXR62107_i, EC 1.8.1.-
   H2O + NAD(+) + a primary alcohol <-> H(+) + NADH(2-) + alkyl hydroperoxide  (intracellular)
   Genes: MetaCyc_GI5T_78_MONOMER or MetaCyc_GI5T_133_MONOMER or MetaCyc_GI5T_583_MONOMER or MetaCyc_GI5T_584_MONOMER or MetaCyc_GI5T_629_MONOMER or MetaCyc_GI5T_670_MONOMER or MetaCyc_GI5T_1566_MONOMER or MetaCyc_GI5T_2025_MONOMER or MetaCyc_GI5T_2058_MONOMER or MetaCyc_GI5T_2193_MONOMER or MetaCyc_GI5T_2224_MONOMER or MetaCyc_GI5T_2225_MONOMER or MetaCyc_GI5T_2681_MONOMER or MetaCyc_GI5T_2873_MONOMER or MetaCyc_GI5T_2940_MONOMER or MetaCyc_GI5T_3130_MONOMER or MetaCyc_GI5T_3269_MONOMER or MetaCyc_GI5T_3607_MONOMER

383. MNXR61450_i, EC 1.11.1.15
   [protein]-disulfide + H2O + a primary alcohol <-> alkyl hydroperoxide + 2 peptidyl-cysteine  (intracellular)
   Genes: MetaCyc_GI5T_33_MONOMER or MetaCyc_GI5T_2946_MONOMER

384. MNXR63926_i, EC 1.11.1.15
   thioredoxin + alkyl hydroperoxide <-> thioredoxin disulfide + H2O + a primary alcohol  (intracellular)
   Genes: MetaCyc_GI5T_33_MONOMER or MetaCyc_GI5T_2946_MONOMER

385. phosphate-monoester phosphohydrolase (MNXR56440_i), EC 3.1.3.1, 3.1.3.2
   a primary alcohol + phosphate <-> phosphate monoester (0) + H2O  (intracellular)
   Genes: MetaCyc_GI5T_3354_MONOMER or MetaCyc_GI5T_3266_MONOMER

386. Carboxylic-ester hydrolase (MNXR59173_i), EC 3.1.1.1
   H(+) + fatty acid anion + a primary alcohol <-> carboxylic ester + H2O  (intracellular)
   Genes: MetaCyc_GI5T_612_MONOMER or MetaCyc_GI5T_3006_MONOMER or MetaCyc_GI5T_3137_MONOMER

387. alpha-L-fucoside fucohydrolase (MNXR56524_i), EC 3.2.1.51
   H2O + alpha-L-fucoside <-> L-fucose + a primary alcohol  (intracellular)
   Genes: MetaCyc_GI5T_3663_MONOMER